workspaceFinalTests12thSep (franciscozorrilla/Chalmers-iGEM2018): Glycerolipid metabolism (part 3 of 3)
Organism: an organism or community that the file does not name
253 reactions and 37 genes.

- diglyceride (1-16:1, 2-18:1) + phosphatidylethanolamine (1-18:1, 2-18:1) <-> triglyceride (1-16:1, 2-18:1, 3-18:1) + 1-acylglycerophosphoethanolamine (18:1) in the system. PE (1-18:1, 2-18:1) diacylglycerol (1-16:1, 2-18:1) acyltransferase, ER membrane (EC 2.3.1.158), encoded by KQC41346.1. Reaction included by getModelFromHomology
- diglyceride (1-16:1, 2-18:1) + phosphatidylcholine (1-16:0, 2-18:1) <-> triglyceride (1-16:1, 2-18:1, 3-18:1) + 1-acylglycerophosphocholine (16:0) in the system. PC (1-16:0, 2-18:1) diacylglycerol (1-16:1, 2-18:1) acyltransferase, ER membrane (EC 2.3.1.158), encoded by KQC41346.1. Reaction included by getModelFromHomology
- diglyceride (1-16:1, 2-18:1) + phosphatidylcholine (1-16:1, 2-18:1) <-> triglyceride (1-16:1, 2-18:1, 3-18:1) + 1-acylglycerophosphocholine (16:1) in the system. PC (1-16:1, 2-18:1) diacylglycerol (1-16:1, 2-18:1) acyltransferase, ER membrane (EC 2.3.1.158), encoded by KQC41346.1. Reaction included by getModelFromHomology
- diglyceride (1-16:1, 2-18:1) + phosphatidylcholine (1-18:0, 2-18:1) <-> triglyceride (1-16:1, 2-18:1, 3-18:1) + 1-acylglycerophosphocholine (18:0) in the system. PC (1-18:0, 2-18:1) diacylglycerol (1-16:1, 2-18:1) acyltransferase, ER membrane (EC 2.3.1.158), encoded by KQC41346.1. Reaction included by getModelFromHomology
- diglyceride (1-16:1, 2-18:1) + phosphatidylcholine (1-18:1, 2-18:1) <-> triglyceride (1-16:1, 2-18:1, 3-18:1) + 1-acylglycerophosphocholine (18:1) in the system. PC (1-18:1, 2-18:1) diacylglycerol (1-16:1, 2-18:1) acyltransferase, ER membrane (EC 2.3.1.158), encoded by KQC41346.1. Reaction included by getModelFromHomology
- H2O + triglyceride (1-16:1, 2-18:1, 3-18:1) -> H+ + oleate + diglyceride (1-16:1, 2-18:1) in the system. TAG lipase (1-16:1, 2-18:1, 3-18:1), lipid particle (EC 3.1.1.-, 3.1.1.3), encoded by KQC41069.1 or KQC42058.1 or KQC42546.1 or KQC45605.1. Reaction included by getModelFromHomology
- H2O + diglyceride (1-16:1, 2-18:1) -> H+ + oleate + 1-monoglyceride (16:1) in the system. DAG lipase (1-16:1, 2-18:1), lipid particle (EC 3.1.1.3), encoded by KQC42058.1 or KQC44918.1. Reaction included by getModelFromHomology
- diglyceride (1-18:0, 2-18:1) + phosphatidylcholine (1-18:1, 2-16:1) <-> triglyceride (1-18:0, 2-18:1, 3-16:1) + 1-acylglycerophosphocholine (18:1) in the system. PC (1-18:1, 2-16:1) diacylglycerol (1-18:0, 2-18:1) acyltransferase, ER membrane (EC 2.3.1.158), encoded by KQC41346.1. Reaction included by getModelFromHomology
- diglyceride (1-18:0, 2-18:1) + phosphatidylethanolamine (1-16:0, 2-16:1) <-> triglyceride (1-18:0, 2-18:1, 3-16:1) + 1-acylglycerophosphoethanolamine (16:0) in the system. PE (1-16:0, 2-16:1) diacylglycerol (1-18:0, 2-18:1) acyltransferase, ER membrane (EC 2.3.1.158), encoded by KQC41346.1. Reaction included by getModelFromHomology
- diglyceride (1-18:0, 2-18:1) + phosphatidylethanolamine (1-16:1, 2-16:1) <-> triglyceride (1-18:0, 2-18:1, 3-16:1) + 1-acylglycerophosphoethanolamine (16:1) in the system. PE (1-16:1, 2-16:1) diacylglycerol (1-18:0, 2-18:1) acyltransferase, ER membrane (EC 2.3.1.158), encoded by KQC41346.1. Reaction included by getModelFromHomology
- diglyceride (1-18:0, 2-18:1) + phosphatidylethanolamine (1-18:0, 2-16:1) <-> triglyceride (1-18:0, 2-18:1, 3-16:1) + 1-acylglycerophosphoethanolamine (18:0) in the system. PE (1-18:0, 2-16:1) diacylglycerol (1-18:0, 2-18:1) acyltransferase, ER membrane (EC 2.3.1.158), encoded by KQC41346.1. Reaction included by getModelFromHomology
- diglyceride (1-18:0, 2-18:1) + phosphatidylethanolamine (1-18:1, 2-16:1) <-> triglyceride (1-18:0, 2-18:1, 3-16:1) + 1-acylglycerophosphoethanolamine (18:1) in the system. PE (1-18:1, 2-16:1) diacylglycerol (1-18:0, 2-18:1) acyltransferase, ER membrane (EC 2.3.1.158), encoded by KQC41346.1. Reaction included by getModelFromHomology
- diglyceride (1-18:0, 2-18:1) + phosphatidylcholine (1-16:0, 2-16:1) <-> triglyceride (1-18:0, 2-18:1, 3-16:1) + 1-acylglycerophosphocholine (16:0) in the system. PC (1-16:0, 2-16:1) diacylglycerol (1-18:0, 2-18:1) acyltransferase, ER membrane (EC 2.3.1.158), encoded by KQC41346.1. Reaction included by getModelFromHomology
- diglyceride (1-18:0, 2-18:1) + phosphatidylcholine (1-16:1, 2-16:1) <-> triglyceride (1-18:0, 2-18:1, 3-16:1) + 1-acylglycerophosphocholine (16:1) in the system. PC (1-16:1, 2-16:1) diacylglycerol (1-18:0, 2-18:1) acyltransferase, ER membrane (EC 2.3.1.158), encoded by KQC41346.1. Reaction included by getModelFromHomology
- diglyceride (1-18:0, 2-18:1) + phosphatidylcholine (1-18:0, 2-16:1) <-> triglyceride (1-18:0, 2-18:1, 3-16:1) + 1-acylglycerophosphocholine (18:0) in the system. PC (1-18:0, 2-16:1) diacylglycerol (1-18:0, 2-18:1) acyltransferase, ER membrane (EC 2.3.1.158), encoded by KQC41346.1. Reaction included by getModelFromHomology
- H2O + triglyceride (1-18:0, 2-18:1, 3-16:1) -> H+ + palmitoleate + diglyceride (1-18:0, 2-18:1) in the system. TAG lipase (1-18:0, 2-18:1, 3-16:1), lipid particle (EC 3.1.1.-, 3.1.1.3), encoded by KQC41069.1 or KQC42058.1 or KQC42546.1 or KQC45605.1. Reaction included by getModelFromHomology
- palmitoyl-CoA + diglyceride (1-18:0, 2-18:1) -> CoA + triglyceride (1-18:0, 2-18:1, 3-16:0) in the system. diacylglycerol acyltransferase (1-18:0, 2-18:1, 3-16:0), ER membrane (EC 2.3.1.20, 2.3.1.22, 2.3.1.26), encoded by KQC40924.1 or KQC41335.1 or KQC45231.1. Reaction included by getModelFromHomology
- H2O + triglyceride (1-18:0, 2-18:1, 3-16:0) -> H+ + palmitate + diglyceride (1-18:0, 2-18:1) in the system. TAG lipase (1-18:0, 2-18:1, 3-16:0), lipid particle (EC 3.1.1.-, 3.1.1.3), encoded by KQC41069.1 or KQC42058.1 or KQC42546.1 or KQC45605.1. Reaction included by getModelFromHomology
- palmitoleoyl-CoA(4-) + diglyceride (1-18:0, 2-18:1) -> CoA + triglyceride (1-18:0, 2-18:1, 3-16:1) in the system. diacylglycerol acyltransferase (1-18:0, 2-18:1, 3-16:1), ER membrane (EC 2.3.1.20, 2.3.1.22, 2.3.1.26), encoded by KQC40924.1 or KQC41335.1 or KQC45231.1. Reaction included by getModelFromHomology
- stearoyl-CoA + diglyceride (1-18:0, 2-18:1) -> CoA + triglyceride (1-18:0, 2-18:1, 3-18:0) in the system. diacylglycerol acyltransferase (1-18:0, 2-18:1, 3-18:0), ER membrane (EC 2.3.1.20, 2.3.1.22, 2.3.1.26), encoded by KQC40924.1 or KQC41335.1 or KQC45231.1. Reaction included by getModelFromHomology
- H2O + triglyceride (1-18:0, 2-18:1, 3-18:0) -> H+ + stearate + diglyceride (1-18:0, 2-18:1) in the system. TAG lipase (1-18:0, 2-18:1, 3-18:0), lipid particle (EC 3.1.1.-, 3.1.1.3), encoded by KQC41069.1 or KQC42058.1 or KQC42546.1 or KQC45605.1. Reaction included by getModelFromHomology
- oleoyl-CoA + diglyceride (1-18:0, 2-18:1) -> CoA + triglyceride (1-18:0, 2-18:1, 3-18:1) in the system. diacylglycerol acyltransferase (1-18:0, 2-18:1, 3-18:1), ER membrane (EC 2.3.1.20, 2.3.1.22, 2.3.1.26), encoded by KQC40924.1 or KQC41335.1 or KQC45231.1. Reaction included by getModelFromHomology
- diglyceride (1-18:0, 2-18:1) + phosphatidylethanolamine (1-16:0, 2-18:1) <-> triglyceride (1-18:0, 2-18:1, 3-18:1) + 1-acylglycerophosphoethanolamine (16:0) in the system. PE (1-16:0, 2-18:1) diacylglycerol (1-18:0, 2-18:1) acyltransferase, ER membrane (EC 2.3.1.158), encoded by KQC41346.1. Reaction included by getModelFromHomology
- diglyceride (1-18:0, 2-18:1) + phosphatidylethanolamine (1-16:1, 2-18:1) <-> triglyceride (1-18:0, 2-18:1, 3-18:1) + 1-acylglycerophosphoethanolamine (16:1) in the system. PE (1-16:1, 2-18:1) diacylglycerol (1-18:0, 2-18:1) acyltransferase, ER membrane (EC 2.3.1.158), encoded by KQC41346.1. Reaction included by getModelFromHomology
- diglyceride (1-18:0, 2-18:1) + phosphatidylethanolamine (1-18:0, 2-18:1) <-> triglyceride (1-18:0, 2-18:1, 3-18:1) + 1-acylglycerophosphoethanolamine (18:0) in the system. PE (1-18:0, 2-18:1) diacylglycerol (1-18:0, 2-18:1) acyltransferase, ER membrane (EC 2.3.1.158), encoded by KQC41346.1. Reaction included by getModelFromHomology
- diglyceride (1-18:0, 2-18:1) + phosphatidylethanolamine (1-18:1, 2-18:1) <-> triglyceride (1-18:0, 2-18:1, 3-18:1) + 1-acylglycerophosphoethanolamine (18:1) in the system. PE (1-18:1, 2-18:1) diacylglycerol (1-18:0, 2-18:1) acyltransferase, ER membrane (EC 2.3.1.158), encoded by KQC41346.1. Reaction included by getModelFromHomology
- diglyceride (1-18:0, 2-18:1) + phosphatidylcholine (1-16:0, 2-18:1) <-> triglyceride (1-18:0, 2-18:1, 3-18:1) + 1-acylglycerophosphocholine (16:0) in the system. PC (1-16:0, 2-18:1) diacylglycerol (1-18:0, 2-18:1) acyltransferase, ER membrane (EC 2.3.1.158), encoded by KQC41346.1. Reaction included by getModelFromHomology
- diglyceride (1-18:0, 2-18:1) + phosphatidylcholine (1-16:1, 2-18:1) <-> triglyceride (1-18:0, 2-18:1, 3-18:1) + 1-acylglycerophosphocholine (16:1) in the system. PC (1-16:1, 2-18:1) diacylglycerol (1-18:0, 2-18:1) acyltransferase, ER membrane (EC 2.3.1.158), encoded by KQC41346.1. Reaction included by getModelFromHomology
- diglyceride (1-18:0, 2-18:1) + phosphatidylcholine (1-18:0, 2-18:1) <-> triglyceride (1-18:0, 2-18:1, 3-18:1) + 1-acylglycerophosphocholine (18:0) in the system. PC (1-18:0, 2-18:1) diacylglycerol (1-18:0, 2-18:1) acyltransferase, ER membrane (EC 2.3.1.158), encoded by KQC41346.1. Reaction included by getModelFromHomology
- diglyceride (1-18:0, 2-18:1) + phosphatidylcholine (1-18:1, 2-18:1) <-> triglyceride (1-18:0, 2-18:1, 3-18:1) + 1-acylglycerophosphocholine (18:1) in the system. PC (1-18:1, 2-18:1) diacylglycerol (1-18:0, 2-18:1) acyltransferase, ER membrane (EC 2.3.1.158), encoded by KQC41346.1. Reaction included by getModelFromHomology
- H2O + triglyceride (1-18:0, 2-18:1, 3-18:1) -> H+ + oleate + diglyceride (1-18:0, 2-18:1) in the system. TAG lipase (1-18:0, 2-18:1, 3-18:1), lipid particle (EC 3.1.1.-, 3.1.1.3), encoded by KQC41069.1 or KQC42058.1 or KQC42546.1 or KQC45605.1. Reaction included by getModelFromHomology
- H2O + diglyceride (1-18:0, 2-18:1) -> H+ + oleate + 1-monoglyceride (18:0) in the system. DAG lipase (1-18:0, 2-18:1), lipid particle (EC 3.1.1.3), encoded by KQC42058.1 or KQC44918.1. Reaction included by getModelFromHomology
- diglyceride (1-18:1, 2-18:1) + phosphatidylcholine (1-18:1, 2-16:1) <-> triglyceride (1-18:1, 2-18:1, 3-16:1) + 1-acylglycerophosphocholine (18:1) in the system. PC (1-18:1, 2-16:1) diacylglycerol (1-18:1, 2-18:1) acyltransferase, ER membrane (EC 2.3.1.158), encoded by KQC41346.1. Reaction included by getModelFromHomology
- diglyceride (1-18:1, 2-18:1) + phosphatidylethanolamine (1-16:0, 2-16:1) <-> triglyceride (1-18:1, 2-18:1, 3-16:1) + 1-acylglycerophosphoethanolamine (16:0) in the system. PE (1-16:0, 2-16:1) diacylglycerol (1-18:1, 2-18:1) acyltransferase, ER membrane (EC 2.3.1.158), encoded by KQC41346.1. Reaction included by getModelFromHomology
- diglyceride (1-18:1, 2-18:1) + phosphatidylethanolamine (1-16:1, 2-16:1) <-> triglyceride (1-18:1, 2-18:1, 3-16:1) + 1-acylglycerophosphoethanolamine (16:1) in the system. PE (1-16:1, 2-16:1) diacylglycerol (1-18:1, 2-18:1) acyltransferase, ER membrane (EC 2.3.1.158), encoded by KQC41346.1. Reaction included by getModelFromHomology
- diglyceride (1-18:1, 2-18:1) + phosphatidylethanolamine (1-18:0, 2-16:1) <-> triglyceride (1-18:1, 2-18:1, 3-16:1) + 1-acylglycerophosphoethanolamine (18:0) in the system. PE (1-18:0, 2-16:1) diacylglycerol (1-18:1, 2-18:1) acyltransferase, ER membrane (EC 2.3.1.158), encoded by KQC41346.1. Reaction included by getModelFromHomology
- diglyceride (1-18:1, 2-18:1) + phosphatidylethanolamine (1-18:1, 2-16:1) <-> triglyceride (1-18:1, 2-18:1, 3-16:1) + 1-acylglycerophosphoethanolamine (18:1) in the system. PE (1-18:1, 2-16:1) diacylglycerol (1-18:1, 2-18:1) acyltransferase, ER membrane (EC 2.3.1.158), encoded by KQC41346.1. Reaction included by getModelFromHomology
- diglyceride (1-18:1, 2-18:1) + phosphatidylcholine (1-16:0, 2-16:1) <-> triglyceride (1-18:1, 2-18:1, 3-16:1) + 1-acylglycerophosphocholine (16:0) in the system. PC (1-16:0, 2-16:1) diacylglycerol (1-18:1, 2-18:1) acyltransferase, ER membrane (EC 2.3.1.158), encoded by KQC41346.1. Reaction included by getModelFromHomology
- diglyceride (1-18:1, 2-18:1) + phosphatidylcholine (1-16:1, 2-16:1) <-> triglyceride (1-18:1, 2-18:1, 3-16:1) + 1-acylglycerophosphocholine (16:1) in the system. PC (1-16:1, 2-16:1) diacylglycerol (1-18:1, 2-18:1) acyltransferase, ER membrane (EC 2.3.1.158), encoded by KQC41346.1. Reaction included by getModelFromHomology
- diglyceride (1-18:1, 2-18:1) + phosphatidylcholine (1-18:0, 2-16:1) <-> triglyceride (1-18:1, 2-18:1, 3-16:1) + 1-acylglycerophosphocholine (18:0) in the system. PC (1-18:0, 2-16:1) diacylglycerol (1-18:1, 2-18:1) acyltransferase, ER membrane (EC 2.3.1.158), encoded by KQC41346.1. Reaction included by getModelFromHomology
- H2O + triglyceride (1-18:1, 2-18:1, 3-16:1) -> H+ + palmitoleate + diglyceride (1-18:1, 2-18:1) in the system. TAG lipase (1-18:1, 2-18:1, 3-16:1), lipid particle (EC 3.1.1.-, 3.1.1.3), encoded by KQC41069.1 or KQC42058.1 or KQC42546.1 or KQC45605.1. Reaction included by getModelFromHomology
- palmitoyl-CoA + diglyceride (1-18:1, 2-18:1) -> CoA + triglyceride (1-18:1, 2-18:1, 3-16:0) in the system. diacylglycerol acyltransferase (1-18:1, 2-18:1, 3-16:0), ER membrane (EC 2.3.1.20, 2.3.1.22, 2.3.1.26), encoded by KQC40924.1 or KQC41335.1 or KQC45231.1. Reaction included by getModelFromHomology
- H2O + triglyceride (1-18:1, 2-18:1, 3-16:0) -> H+ + palmitate + diglyceride (1-18:1, 2-18:1) in the system. TAG lipase (1-18:1, 2-18:1, 3-16:0), lipid particle (EC 3.1.1.-, 3.1.1.3), encoded by KQC41069.1 or KQC42058.1 or KQC42546.1 or KQC45605.1. Reaction included by getModelFromHomology
- palmitoleoyl-CoA(4-) + diglyceride (1-18:1, 2-18:1) -> CoA + triglyceride (1-18:1, 2-18:1, 3-16:1) in the system. diacylglycerol acyltransferase (1-18:1, 2-18:1, 3-16:1), ER membrane (EC 2.3.1.20, 2.3.1.22, 2.3.1.26), encoded by KQC40924.1 or KQC41335.1 or KQC45231.1. Reaction included by getModelFromHomology
- stearoyl-CoA + diglyceride (1-18:1, 2-18:1) -> CoA + triglyceride (1-18:1, 2-18:1, 3-18:0) in the system. diacylglycerol acyltransferase (1-18:1, 2-18:1, 3-18:0), ER membrane (EC 2.3.1.20, 2.3.1.22, 2.3.1.26), encoded by KQC40924.1 or KQC41335.1 or KQC45231.1. Reaction included by getModelFromHomology
- H2O + triglyceride (1-18:1, 2-18:1, 3-18:0) -> H+ + stearate + diglyceride (1-18:1, 2-18:1) in the system. TAG lipase (1-18:1, 2-18:1, 3-18:0), lipid particle (EC 3.1.1.-, 3.1.1.3), encoded by KQC41069.1 or KQC42058.1 or KQC42546.1 or KQC45605.1. Reaction included by getModelFromHomology
- oleoyl-CoA + diglyceride (1-18:1, 2-18:1) -> CoA + triglyceride (1-18:1, 2-18:1, 3-18:1) in the system. diacylglycerol acyltransferase (1-18:1, 2-18:1, 3-18:1), ER membrane (EC 2.3.1.20, 2.3.1.22, 2.3.1.26), encoded by KQC40924.1 or KQC41335.1 or KQC45231.1. Reaction included by getModelFromHomology
- diglyceride (1-18:1, 2-18:1) + phosphatidylethanolamine (1-16:0, 2-18:1) <-> triglyceride (1-18:1, 2-18:1, 3-18:1) + 1-acylglycerophosphoethanolamine (16:0) in the system. PE (1-16:0, 2-18:1) diacylglycerol (1-18:1, 2-18:1) acyltransferase, ER membrane (EC 2.3.1.158), encoded by KQC41346.1. Reaction included by getModelFromHomology
- diglyceride (1-18:1, 2-18:1) + phosphatidylethanolamine (1-16:1, 2-18:1) <-> triglyceride (1-18:1, 2-18:1, 3-18:1) + 1-acylglycerophosphoethanolamine (16:1) in the system. PE (1-16:1, 2-18:1) diacylglycerol (1-18:1, 2-18:1) acyltransferase, ER membrane (EC 2.3.1.158), encoded by KQC41346.1. Reaction included by getModelFromHomology
- diglyceride (1-18:1, 2-18:1) + phosphatidylethanolamine (1-18:0, 2-18:1) <-> triglyceride (1-18:1, 2-18:1, 3-18:1) + 1-acylglycerophosphoethanolamine (18:0) in the system. PE (1-18:0, 2-18:1) diacylglycerol (1-18:1, 2-18:1) acyltransferase, ER membrane (EC 2.3.1.158), encoded by KQC41346.1. Reaction included by getModelFromHomology
- diglyceride (1-18:1, 2-18:1) + phosphatidylethanolamine (1-18:1, 2-18:1) <-> triglyceride (1-18:1, 2-18:1, 3-18:1) + 1-acylglycerophosphoethanolamine (18:1) in the system. PE (1-18:1, 2-18:1) diacylglycerol (1-18:1, 2-18:1) acyltransferase, ER membrane (EC 2.3.1.158), encoded by KQC41346.1. Reaction included by getModelFromHomology
- diglyceride (1-18:1, 2-18:1) + phosphatidylcholine (1-16:0, 2-18:1) <-> triglyceride (1-18:1, 2-18:1, 3-18:1) + 1-acylglycerophosphocholine (16:0) in the system. PC (1-16:0, 2-18:1) diacylglycerol (1-18:1, 2-18:1) acyltransferase, ER membrane (EC 2.3.1.158), encoded by KQC41346.1. Reaction included by getModelFromHomology
- diglyceride (1-18:1, 2-18:1) + phosphatidylcholine (1-16:1, 2-18:1) <-> triglyceride (1-18:1, 2-18:1, 3-18:1) + 1-acylglycerophosphocholine (16:1) in the system. PC (1-16:1, 2-18:1) diacylglycerol (1-18:1, 2-18:1) acyltransferase, ER membrane (EC 2.3.1.158), encoded by KQC41346.1. Reaction included by getModelFromHomology
- diglyceride (1-18:1, 2-18:1) + phosphatidylcholine (1-18:0, 2-18:1) <-> triglyceride (1-18:1, 2-18:1, 3-18:1) + 1-acylglycerophosphocholine (18:0) in the system. PC (1-18:0, 2-18:1) diacylglycerol (1-18:1, 2-18:1) acyltransferase, ER membrane (EC 2.3.1.158), encoded by KQC41346.1. Reaction included by getModelFromHomology
- diglyceride (1-18:1, 2-18:1) + phosphatidylcholine (1-18:1, 2-18:1) <-> triglyceride (1-18:1, 2-18:1, 3-18:1) + 1-acylglycerophosphocholine (18:1) in the system. PC (1-18:1, 2-18:1) diacylglycerol (1-18:1, 2-18:1) acyltransferase, ER membrane (EC 2.3.1.158), encoded by KQC41346.1. Reaction included by getModelFromHomology
- H2O + triglyceride (1-18:1, 2-18:1, 3-18:1) -> H+ + oleate + diglyceride (1-18:1, 2-18:1) in the system. TAG lipase (1-18:1, 2-18:1, 3-18:1), lipid particle (EC 3.1.1.-, 3.1.1.3), encoded by KQC41069.1 or KQC42058.1 or KQC42546.1 or KQC45605.1. Reaction included by getModelFromHomology
- H2O + diglyceride (1-18:1, 2-18:1) -> H+ + oleate + 1-monoglyceride (18:1) in the system. DAG lipase (1-18:1, 2-18:1), lipid particle (EC 3.1.1.3), encoded by KQC42058.1 or KQC44918.1. Reaction included by getModelFromHomology
- oleoyl-CoA + 1-acylglycerophosphoethanolamine (18:1) -> CoA + phosphatidylethanolamine (1-18:1, 2-18:1) in the system. lysoPE (1-18:1) oleoyl-CoA acyltransferase, lipid particle (EC 3.1.1.3), encoded by KQC42058.1. Reaction included by getModelFromHomology
- oleoyl-CoA + 1-acylglycerophosphoethanolamine (18:0) -> CoA + phosphatidylethanolamine (1-18:0, 2-18:1) in the system. lysoPE (1-18:0) oleoyl-CoA acyltransferase, lipid particle (EC 3.1.1.3), encoded by KQC42058.1. Reaction included by getModelFromHomology
- oleoyl-CoA + 1-acylglycerophosphoethanolamine (16:1) -> CoA + phosphatidylethanolamine (1-16:1, 2-18:1) in the system. lysoPE (1-16:1) oleoyl-CoA acyltransferase, lipid particle (EC 3.1.1.3), encoded by KQC42058.1. Reaction included by getModelFromHomology
- oleoyl-CoA + 1-acylglycerophosphoethanolamine (16:0) -> CoA + phosphatidylethanolamine (1-16:0, 2-18:1) in the system. lysoPE (1-16:0) oleoyl-CoA acyltransferase, lipid particle (EC 3.1.1.3), encoded by KQC42058.1. Reaction included by getModelFromHomology
- glycerol 3-phosphate + palmitoleoyl-CoA(4-) -> CoA + 1-acyl-sn-glycerol 3-phosphate (16:1) in the system. glycerol-3-phosphate acyltransferase (16:1), ER membrane (EC 2.3.1.15, 2.3.1.42), encoded by KQC42568.1 or KQC45408.1 or KQC45409.1. Reaction included by getModelFromHomology
- palmitoleoyl-CoA(4-) + 1-acyl-sn-glycerol 3-phosphate (16:1) -> CoA + phosphatidate (1-16:1, 2-16:1) in the system. 1-acyl-sn-glycerol-3-phosphate acyltransferase (1-16:1, 2-16:1), ER membrane (EC 2.3.1.23, 2.3.1.51), encoded by KQC40985.1. Reaction included by getModelFromHomology
- H2O + phosphatidate (1-16:1, 2-16:1) -> phosphate + diglyceride (1-16:1, 2-16:1) in the system. PA phosphatase (1-16:1, 2-16:1), ER membrane (EC 3.1.3.-, 3.1.3.4, 3.1.3.81), encoded by KQC41915.1 or KQC44507.1 or KQC44708.1. Reaction included by getModelFromHomology
- oleoyl-CoA + 1-acyl-sn-glycerol 3-phosphate (16:1) -> CoA + phosphatidate (1-16:1, 2-18:1) in the system. 1-acyl-sn-glycerol-3-phosphate acyltransferase (1-16:1, 2-18:1), ER membrane (EC 2.3.1.23, 2.3.1.51, 3.1.1.3), encoded by KQC40985.1 or KQC41069.1 or KQC42546.1 or KQC45008.1. Reaction included by getModelFromHomology
- H2O + phosphatidate (1-16:1, 2-18:1) -> phosphate + diglyceride (1-16:1, 2-18:1) in the system. PA phosphatase (1-16:1, 2-18:1), ER membrane (EC 3.1.3.-, 3.1.3.4, 3.1.3.81), encoded by KQC41915.1 or KQC44507.1 or KQC44708.1. Reaction included by getModelFromHomology
- glycerol 3-phosphate + stearoyl-CoA -> CoA + 1-acyl-sn-glycerol 3-phosphate (18:0) in the system. glycerol-3-phosphate acyltransferase (18:0), ER membrane (EC 2.3.1.15, 2.3.1.42), encoded by KQC42568.1 or KQC45408.1. Reaction included by getModelFromHomology
- palmitoleoyl-CoA(4-) + 1-acyl-sn-glycerol 3-phosphate (18:0) -> CoA + phosphatidate (1-18:0, 2-16:1) in the system. 1-acyl-sn-glycerol-3-phosphate acyltransferase (1-18:0, 2-16:1), ER membrane (EC 2.3.1.23, 2.3.1.51), encoded by KQC40985.1. Reaction included by getModelFromHomology
- H2O + phosphatidate (1-18:0, 2-16:1) -> phosphate + diglyceride (1-18:0, 2-16:1) in the system. PA phosphatase (1-18:0, 2-16:1), ER membrane (EC 3.1.3.-, 3.1.3.4, 3.1.3.81), encoded by KQC41915.1 or KQC44507.1 or KQC44708.1. Reaction included by getModelFromHomology
- oleoyl-CoA + 1-acyl-sn-glycerol 3-phosphate (18:0) -> CoA + phosphatidate (1-18:0, 2-18:1) in the system. 1-acyl-sn-glycerol-3-phosphate acyltransferase (1-18:0, 2-18:1), ER membrane (EC 2.3.1.23, 2.3.1.51, 3.1.1.3), encoded by KQC40985.1 or KQC41069.1 or KQC42546.1 or KQC45008.1. Reaction included by getModelFromHomology
- H2O + phosphatidate (1-18:0, 2-18:1) -> phosphate + diglyceride (1-18:0, 2-18:1) in the system. PA phosphatase (1-18:0, 2-18:1), ER membrane (EC 3.1.3.-, 3.1.3.4, 3.1.3.81), encoded by KQC41915.1 or KQC44507.1 or KQC44708.1. Reaction included by getModelFromHomology
- glycerol 3-phosphate + oleoyl-CoA -> CoA + 1-acyl-sn-glycerol 3-phosphate (18:1) in the system. glycerol-3-phosphate acyltransferase (18:1), ER membrane (EC 2.3.1.15, 2.3.1.42), encoded by KQC42568.1 or KQC45408.1. Reaction included by getModelFromHomology
- palmitoleoyl-CoA(4-) + 1-acyl-sn-glycerol 3-phosphate (18:1) -> CoA + phosphatidate (1-18:1, 2-16:1) in the system. 1-acyl-sn-glycerol-3-phosphate acyltransferase (1-18:1, 2-16:1), ER membrane (EC 2.3.1.23, 2.3.1.51), encoded by KQC40985.1. Reaction included by getModelFromHomology
- H2O + phosphatidate (1-18:1, 2-16:1) -> phosphate + diglyceride (1-18:1, 2-16:1) in the system. PA phosphatase (1-18:1, 2-16:1), ER membrane (EC 3.1.3.-, 3.1.3.4, 3.1.3.81), encoded by KQC41915.1 or KQC44507.1 or KQC44708.1. Reaction included by getModelFromHomology
- oleoyl-CoA + 1-acyl-sn-glycerol 3-phosphate (18:1) -> CoA + phosphatidate (1-18:1, 2-18:1) in the system. 1-acyl-sn-glycerol-3-phosphate acyltransferase (1-18:1, 2-18:1), ER membrane (EC 2.3.1.23, 2.3.1.51, 3.1.1.3), encoded by KQC40985.1 or KQC41069.1 or KQC42546.1 or KQC45008.1. Reaction included by getModelFromHomology
- H2O + phosphatidate (1-18:1, 2-18:1) -> phosphate + diglyceride (1-18:1, 2-18:1) in the system. PA phosphatase (1-18:1, 2-18:1), ER membrane (EC 3.1.3.-, 3.1.3.4, 3.1.3.81), encoded by KQC41915.1 or KQC44507.1 or KQC44708.1. Reaction included by getModelFromHomology
- H2O + 1,2-diacylglycerol 3-diphosphate (1-16:1, 2-16:1) -> H+ + phosphate + phosphatidate (1-16:1, 2-16:1) in the system. DGPP phosphatase (1-16:1, 2-16:1), vacuolar membrane (EC 3.1.3.-, 3.1.3.4, 3.1.3.81), encoded by KQC44507.1 or KQC44708.1. Reaction included by getModelFromHomology
- H2O + 1,2-diacylglycerol 3-diphosphate (1-18:0, 2-16:1) -> H+ + phosphate + phosphatidate (1-18:0, 2-16:1) in the system. DGPP phosphatase (1-18:0, 2-16:1), vacuolar membrane (EC 3.1.3.-, 3.1.3.4, 3.1.3.81), encoded by KQC44507.1 or KQC44708.1. Reaction included by getModelFromHomology
- H2O + 1,2-diacylglycerol 3-diphosphate (1-18:1, 2-16:1) -> H+ + phosphate + phosphatidate (1-18:1, 2-16:1) in the system. DGPP phosphatase (1-18:1, 2-16:1), vacuolar membrane (EC 3.1.3.-, 3.1.3.4, 3.1.3.81), encoded by KQC44507.1 or KQC44708.1. Reaction included by getModelFromHomology
- H2O + 1,2-diacylglycerol 3-diphosphate (1-16:0, 2-18:1) -> H+ + phosphate + phosphatidate (1-16:0, 2-18:1) in the system. DGPP phosphatase (1-16:0, 2-18:1), vacuolar membrane (EC 3.1.3.-, 3.1.3.4, 3.1.3.81), encoded by KQC44507.1 or KQC44708.1. Reaction included by getModelFromHomology
- H2O + 1,2-diacylglycerol 3-diphosphate (1-16:1, 2-18:1) -> H+ + phosphate + phosphatidate (1-16:1, 2-18:1) in the system. DGPP phosphatase (1-16:1, 2-18:1), vacuolar membrane (EC 3.1.3.-, 3.1.3.4, 3.1.3.81), encoded by KQC44507.1 or KQC44708.1. Reaction included by getModelFromHomology
- H2O + 1,2-diacylglycerol 3-diphosphate (1-18:0, 2-18:1) -> H+ + phosphate + phosphatidate (1-18:0, 2-18:1) in the system. DGPP phosphatase (1-18:0, 2-18:1), vacuolar membrane (EC 3.1.3.-, 3.1.3.4, 3.1.3.81), encoded by KQC44507.1 or KQC44708.1. Reaction included by getModelFromHomology
- H2O + 1,2-diacylglycerol 3-diphosphate (1-18:1, 2-18:1) -> H+ + phosphate + phosphatidate (1-18:1, 2-18:1) in the system. DGPP phosphatase (1-18:1, 2-18:1), vacuolar membrane (EC 3.1.3.-, 3.1.3.4, 3.1.3.81), encoded by KQC44507.1 or KQC44708.1. Reaction included by getModelFromHomology